One subsystem of Lactobacillus rhamnosus MTCC 5462 (Tjmoutinho/Lactobacillus), a genome-scale metabolic model of Lacticaseibacillus rhamnosus MTCC 5462: 9 reactions and 11 genes.
The model file names no subsystems; reactions are grouped by the subsystem or pathway that their identifiers have in BiGG, VMH, KEGG or MetaCyc, so a group may be only a fragment of its pathway.

reaction | equation | compartment | EC | gene rule | PMID
sn-Glycero-3-phosphocholine glycerophosphohydrolase | H2O + Glycerophosphocholine => H+ + Glycerol-3-phosphate + Choline | cytosol | 3.1.4.2, 3.1.4.46 | 947828_._9_._peg_._1859 or 947828_._9_._peg_._461 or 947828_._9_._peg_._463 | -
sn-Glycerol-3-phosphate:NADP+ 2-oxidoreductase | NADP + Glycerol-3-phosphate <=> NADPH + H+ + Glycerone-phosphate | cytosol | 1.1.1.94 | (947828_._9_._peg_._3013 or 947828_._9_._peg_._3014 or 947828_._9_._peg_._3020) or (947828_._9_._peg_._3013 or 947828_._9_._peg_._3014 or 947828_._9_._peg_._3020) | -
sn-Glycerol-3-phosphate:NAD+ 2-oxidoreductase | NAD + Glycerol-3-phosphate <=> NADH + H+ + Glycerone-phosphate | cytosol | 1.1.1.8, 1.1.1.94 | (947828_._9_._peg_._3013 or 947828_._9_._peg_._3014 or 947828_._9_._peg_._3020) or (947828_._9_._peg_._3013 or 947828_._9_._peg_._3014 or 947828_._9_._peg_._3020) | -
Acyl-CoA:glycerone-phosphate O-acyltransferase | Glycerone-phosphate + Acyl-CoA <=> CoA + Acylglycerone phosphate | cytosol | 2.3.1.42 | 947828_._9_._peg_._2498 or 947828_._9_._peg_._2499 | -
sn-Glycerol-3-phosphate:(acceptor) 2-oxidoreductase | FAD + H+ + Glycerol-3-phosphate <=> Glycerone-phosphate + FADH2 | cytosol | 1.1.5.3, 1.1.99.5 | 947828_._9_._peg_._2626 | -
CTP:sn-glycerol-3-phosphate cytidylyltransferase | CTP + Glycerol-3-phosphate => PPi + CDPglycerol | cytosol | 2.7.7.39 | - | -
ATP:choline phosphotransferase | ATP + Choline <=> ADP + H+ + Phosphocholine | cytosol | 2.7.1.32 | 947828_._9_._peg_._65 | -
CTP:ethanolamine-phosphate cytidylyltransferase | CTP + Phosphoethanolamine <=> PPi + CDPethanolamine | cytosol | 2.7.7.14 | 947828_._9_._peg_._387 | -
sn-Glycero-3-phosphoethanolamine glycerophosphohydrolase | H2O + Glycerophosphoethanolamine => H+ + Glycerol-3-phosphate + Aminoethanol | cytosol | 3.1.4.2, 3.1.4.46 | 947828_._9_._peg_._1859 or 947828_._9_._peg_._461 or 947828_._9_._peg_._463 | -

Genes: 947828_._9_._peg_._3013, 947828_._9_._peg_._3014, 947828_._9_._peg_._3020, 947828_._9_._peg_._1859, 947828_._9_._peg_._461, 947828_._9_._peg_._463, 947828_._9_._peg_._387, 947828_._9_._peg_._65, 947828_._9_._peg_._2498, 947828_._9_._peg_._2499, 947828_._9_._peg_._2626

Subsystem: Glycerophospholipid metabolism